Nitrogen metabolism in Yersinia enterocolitica subsp palearctica 647 5307
Subsystem of AGORA2 Yersinia enterocolitica subsp palearctica 647 5307, a genome-scale metabolic model of Yersinia enterocolitica subsp palearctica 647 5307, version 2.01. It holds 3 reactions and 3 genes.

1. NADH:hydroxylamine oxidoreductase
   H2O + NAD+ + Ammonium <-> 2 H+ + Hydroxylamine + NADH  (cytosol)
   Genes: WP_005162809.1 or YEPA_RS04210

2. nitric oxide dioxygenase, EC 1.14.12.17
   NADH + 2 Nitric oxide + 2 O2 -> H+ + NAD+ + 2 Nitrate  (cytosol)
   Genes: 940288.3.1085_88.peg

3. nitric oxide dioxygenase, EC 1.14.12.17
   NADPH + 2 Nitric oxide + 2 O2 -> H+ + NADP+ + 2 Nitrate  (cytosol)
   Genes: 940288.3.1085_88.peg

Genes: WP_005162809.1, YEPA_RS04210, 940288.3.1085_88.peg